One subsystem of AGORA2 Salmonella enterica subsp enterica serovar Typhi str Ty2, a genome-scale metabolic model of Salmonella enterica subsp enterica serovar Typhi str Ty2, version 2.01: 21 reactions and 20 genes.

- Acetyl-CoA + Butanoyl-CoA <-> 3-Oxohexanoyl-CoA + Coenzyme A in the cytosol. acetyl-CoA C-acyltransferase (butanoyl-CoA) (r) (EC 2.3.1.16), encoded by (T_RS02405 or T_RS16845 or WP_000438778.1 or WP_001248124.1) or (T_RS16845 or T_RS14860 or T_RS02405 or WP_000665983.1).
- Acetyl-CoA + Hexanoyl-CoA (n-C6:0CoA) <-> 3-Oxooctanoyl-CoA + Coenzyme A in the cytosol. acetyl-CoA C-acyltransferase (hexanoyl-CoA) (r) (EC 2.3.1.16), encoded by WP_001248124.1 or WP_000438778.1 or T_RS16845 or T_RS02405.
- Acetyl-CoA + Octanoyl-CoA (n-C8:0CoA) <-> 3-Oxodecanoyl-CoA + Coenzyme A in the cytosol. acetyl-CoA C-acyltransferase (octanoyl-CoA) (r) (EC 2.3.1.16), encoded by T_RS02405 or T_RS16845 or WP_000438778.1 or WP_001248124.1.
- Acetyl-CoA + Decanoyl-CoA (n-C10:0CoA) <-> 3-Oxododecanoyl-CoA + Coenzyme A in the cytosol. acetyl-CoA C-acyltransferase (decanoyl-CoA) (r) (EC 2.3.1.16), encoded by T_RS16845 or T_RS02405 or WP_001248124.1 or WP_000438778.1.
- Acetyl-CoA + Dodecanoyl-CoA (n-C12:0CoA) <-> 3-Oxotetradecanoyl-CoA + Coenzyme A in the cytosol. acetyl-CoA C-acyltransferase (dodecanoyl-CoA) (r) (EC 2.3.1.16), encoded by T_RS02405 or T_RS16845 or WP_000438778.1 or WP_001248124.1.
- Acetyl-CoA + Tetradecanoyl-CoA (n-C14:0CoA) <-> 3-oxopalmitoyl-CoA(4-) + Coenzyme A in the cytosol. acetyl-CoA C-acyltransferase (tetradecanoyl-CoA) (r) (EC 2.3.1.16), encoded by WP_000438778.1 or WP_001248124.1 or T_RS02405 or T_RS16845.
- Water + O-Acylcarnitine <-> R total + L-Carnitine + proton in the cytosol. O-Acylcarnitine acylhydrolase, encoded by T_RS10700 or WP_000815470.1.
- L-Carnitine + crotonobetainyl-CoA <-> L-Carnitinyl-CoA + crotonobetaine in the cytosol. crotonobetainyl-CoA: carnitine CoA transferase (EC 2.8.3.21), encoded by T_RS00360.
- gamma-butyrobetainyl-CoA + Nicotinamide adenine dinucleotide <-> crotonobetainyl-CoA + proton + Nicotinamide adenine dinucleotide - reduced in the cytosol. Butyrobetainyl-CoA conversion to crotonobetainyl-CoA, no gene assigned.
- cis,cis-11,14-eicosadienoyl-CoA + Water -> Coenzyme A + Cis,Cis-11,14-Eicosadienoic Acid + proton in the cytosol. Acylcoa Hydrolase, Cis, Cis-11, 14-Eicosadienoyl Coenzyme A, encoded by T_RS03350 or WP_000425481.1.
- (13Z,16Z)-Docosadi-13,16-enoyl-CoA + Water <-> Coenzyme A + 13,16-Docosadienoic acid + 2 proton in the cytosol. (13Z,16Z)-Docosadi-13,16-enoyl-CoA hydrolase, encoded by WP_000425481.1 or T_RS03350.
- Water + Octanoyl-ACP (n-C8:0ACP) -> acyl carrier protein + proton + octanoate (n-C8:0) in the cytosol. fatty-acyl-ACP hydrolase (EC 3.1.2.21), encoded by WP_000425481.1 or T_RS03350.
- acyl carrier protein + Acetyl-CoA <-> Acetyl-ACP + Coenzyme A in the cytosol. Acetyl Coenzyme A Acp Transacylase (EC 2.3.1.38), encoded by T_RS08790 and T_RS08770.
- Decanoyl-ACP (n-C10:0ACP) + Water <-> acyl carrier protein + caprate + proton in the cytosol. fatty-acyl-ACP hydrolase, encoded by T_RS03350 or WP_000425481.1.
- acyl carrier protein + Malonyl-CoA <-> Coenzyme A + Malonyl-[acyl-carrier protein] in the cytosol. Malonyl Coenzyme A-Acp Transacylase (EC 2.3.1.85), encoded by T_RS08785.
- (S)-3-Hydroxyacyl-CoA + Nicotinamide adenine dinucleotide <-> 3-Oxoacyl-CoA + proton + Nicotinamide adenine dinucleotide - reduced in the cytosol. (3S)-3-Hydroxyacyl-CoA:NAD+ oxidoreductase, encoded by T_RS02410 or T_RS16840.
- clupanodonyl CoA + Water -> clupanodonic acid + Coenzyme A + proton in the cytosol. Palmitoyl Coenzyme A Hydrolase (EC 3.1.2.2), encoded by T_RS03350 or WP_000425481.1.
- 11Z,14Z,17Z-Eicosatrienoyl Coenzyme A + Water -> 11,14,17-Eicosatrienoic acid + Coenzyme A + proton in the cytosol. Palmitoyl Coenzyme A Hydrolase (EC 3.1.2.2), encoded by T_RS03350 or WP_000425481.1.
- adrenyl coenzyme A + Water -> adrenic acid + Coenzyme A + proton in the cytosol. Palmitoyl Coenzyme A Hydrolase (EC 3.1.2.2), encoded by WP_000425481.1 or T_RS03350.
- O2 + Palmitoyl-CoA (n-C16:0CoA) + All-trans-Retinol -> Retinyl Palmitate + Coenzyme A + Water in the cytosol. Palmitoyl-CoA:retinol O-acyltransferase, encoded by WP_000582913.1 or T_RS02665 or WP_000086690.1.
- Water + leukotriene C4(2-) <-> L-glutamate + Leukotriene D4 in the cytosol. (5-Glutamyl)-Peptide:Amino-Acid 5-Glutamyltransferase Arachidonic Acid Metabolism (EC 3.4.19.14), encoded by WP_001113054.1.

Subsystem: Fatty acid oxidation